Lactobacillus paracasei subsp. tolerans Lpl7 (Tjmoutinho/Lactobacillus): Anthocyanin biosynthesis
Organism: Lacticaseibacillus paracasei subsp. tolerans Lpl7
6 reactions and 1 gene.
The model file names no subsystems; reactions are grouped by the subsystem or pathway that their identifiers have in BiGG, VMH, KEGG or MetaCyc, so a group may be only a fragment of its pathway.

- 4-Coumaroyl-CoA + Pelargonin <-> CoA + Pelargonidin 3-O-beta-D-glucoside 5-O-(6-coumaroyl-beta-D-glucoside) in the cytosol. hydroxycinnamoyl-CoA:anthocyanidin 3,5-diglucoside 5-O-glucoside-6'''-O-hydroxycinnamoyltransferase (EC 2.3.1.153), encoded by 1256230_._3_._peg_._1446.
- Caffeoyl-CoA + Cyanin <-> CoA + Cyanidin 3-glucoside 5-caffeoylglucoside in the cytosol. hydroxycinnamoyl-CoA:anthocyanidin 3,5-diglucoside 5-O-glucoside-6'''-O-hydroxycinnamoyltransferase (EC 2.3.1.153), encoded by 1256230_._3_._peg_._1446.
- Caffeoyl-CoA + Delphin <-> CoA + Delphinidin 3-glucoside 5-caffoyl-glucoside in the cytosol. hydroxycinnamoyl-CoA:anthocyanidin 3,5-diglucoside 5-O-glucoside-6'''-O-hydroxycinnamoyltransferase (EC 2.3.1.153), encoded by 1256230_._3_._peg_._1446.
- 4-Coumaroyl-CoA + Delphin <-> CoA + Delphinidin 3-O-beta-D-glucoside 5-O-(6-coumaroyl-beta-D-glucoside) in the cytosol. hydroxycinnamoyl-CoA:anthocyanidin 3,5-diglucoside 5-O-glucoside-6'''-O-hydroxycinnamoyltransferase (EC 2.3.1.153), encoded by 1256230_._3_._peg_._1446.
- Caffeoyl-CoA + Pelargonin <-> CoA + Pelargonidin 3-glucoside 5-caffeoylglucoside in the cytosol. hydroxycinnamoyl-CoA:anthocyanidin 3,5-diglucoside 5-O-glucoside-6'''-O-hydroxycinnamoyltransferase (EC 2.3.1.153), encoded by 1256230_._3_._peg_._1446.
- 4-Coumaroyl-CoA + Cyanin <-> CoA + Cyanidin 3-O-beta-D-glucoside 5-O-(6-coumaroyl-beta-D-glucoside) in the cytosol. hydroxycinnamoyl-CoA:anthocyanidin 3,5-diglucoside 5-O-glucoside-6'''-O-hydroxycinnamoyltransferase (EC 2.3.1.153), encoded by 1256230_._3_._peg_._1446.